One subsystem of 1262784.0 (lanl/friendlyNets), a genome-scale metabolic model of Clostridium sp. CAG:245: 3 reactions.
The model file names no subsystems; reactions are grouped by the subsystem or pathway that their identifiers have in BiGG, VMH, KEGG or MetaCyc, so a group may be only a fragment of its pathway.

1. rxn43975_c0, EC 2.7.1.185
   ATP + Mevalonic acid => (3R)-5-hydroxy-3-methyl-3-(phosphonatooxy)pentanoate + ADP + H+  (cytosol)

2. (R)-mevalonate 3-phosphate 5-hosphotransferase, EC 2.7.1.186
   ATP + (3R)-5-hydroxy-3-methyl-3-(phosphonatooxy)pentanoate => (3R)-3-methyl-3,5-bis(phosphonatooxy)pentanoate + ADP + H+  (cytosol)

3. rxn41263_c0, EC 4.1.1.110
   H+ + (3R)-3-methyl-3,5-bis(phosphonatooxy)pentanoate => Isopentenyl phosphate + Phosphate + CO2  (cytosol)

Subsystem: mevalonate pathway III (archaea)